Pentose phosphate pathway in an organism or community that the file does not name
Subsystem of 2774_or_mb1_mdr_rdr_dp_mb2_lib_bz_fix (JorgeAEP/JorgeEspejel_MasterThesis), a genome-scale metabolic model of an organism or community that the file does not name. It holds 13 reactions and 16 genes.
The model file names no subsystems; reactions are grouped by the subsystem or pathway that their identifiers have in BiGG, VMH, KEGG or MetaCyc, so a group may be only a fragment of its pathway.

1. 2-dehydro-3-deoxy-phosphogluconate aldolase (EDA), EC 4.1.2.14, 4.1.2.55
   2-Dehydro-3-deoxy-D-gluconate 6-phosphate => Glyceraldehyde 3-phosphate + Pyruvate  (cytosol)
   Genes: LFDGHD_02491
   Rhea 17089, 17090; KEGG R05605; MetaNetX MNXR97897

2. Transaldolase (TALA), EC 2.2.1.2
   Glyceraldehyde 3-phosphate + Sedoheptulose 7-phosphate <=> D-Erythrose 4-phosphate + D-Fructose 6-phosphate  (cytosol)
   Genes: LFDGHD_03368
   Rhea 17053, 17054; KEGG R01827; MetaNetX MNXR104715

3. Sedoheptulose 1,7-bisphosphate D-glyceraldehyde-3-phosphate-lyase (FBA3), EC 4.1.2.13
   Sedoheptulose 1,7-bisphosphate <=> Dihydroxyacetone phosphate + D-Erythrose 4-phosphate  (cytosol)
   Genes: LFDGHD_03762 or LFDGHD_04467
   Rhea 30167, 30168; KEGG R01829; MetaNetX MNXR99461

4. Transketolase (TKT2), EC 2.2.1.1
   D-Erythrose 4-phosphate + D-Xylulose 5-phosphate <=> D-Fructose 6-phosphate + Glyceraldehyde 3-phosphate  (cytosol)
   Genes: LFDGHD_01593 or LFDGHD_02823 or (LFDGHD_01593 and LFDGHD_02823)
   Rhea 27626, 27627; KEGG R01830; MetaNetX MNXR104869

5. Transketolase (TKT1), EC 2.2.1.1
   Alpha-D-Ribose 5-phosphate + D-Xylulose 5-phosphate <=> Glyceraldehyde 3-phosphate + Sedoheptulose 7-phosphate  (cytosol)
   Genes: LFDGHD_01593 or LFDGHD_02823 or (LFDGHD_01593 and LFDGHD_02823)
   MetaNetX MNXR104868

6. Phosphofructokinase (s7p) (PFK_3), EC 2.7.1.11
   ATP + Sedoheptulose 7-phosphate => ADP + H+ + Sedoheptulose 1,7-bisphosphate  (cytosol)
   Genes: LFDGHD_00445
   Rhea 31443, 31444; KEGG R01843; MetaNetX MNXR102510

7. Glucose 6-phosphate dehydrogenase (G6PDH2r), EC 1.1.1.363, 1.1.1.49
   D-Glucose 6-phosphate + Nicotinamide adenine dinucleotide phosphate <=> 6-phospho-D-glucono-1,5-lactone + H+ + Nicotinamide adenine dinucleotide phosphate - reduced  (cytosol)
   Genes: LFDGHD_01821
   Rhea 15841, 15842; KEGG R00835; MetaNetX MNXR99907

8. 6-phosphogluconolactonase (PGL), EC 3.1.1.31
   6-phospho-D-glucono-1,5-lactone + H2O => 6-Phospho-D-gluconate + H+  (cytosol)
   Genes: LFDGHD_01822 or LFDGHD_04416 or LFDGHD_04767
   Rhea 12556, 12557; KEGG R02035; MetaNetX MNXR102539

9. Phosphogluconate dehydrogenase (GND), EC 1.1.1.351, 1.1.1.44
   6-Phospho-D-gluconate + Nicotinamide adenine dinucleotide phosphate => CO2 + Nicotinamide adenine dinucleotide phosphate - reduced + D-Ribulose 5-phosphate  (cytosol)
   Genes: LFDGHD_01820
   Rhea 10116, 10117; KEGG R01528; MetaNetX MNXR100389

10. Ribulose 5-phosphate 3-epimerase (RPE), EC 5.1.3.1
   D-Ribulose 5-phosphate <=> D-Xylulose 5-phosphate  (cytosol)
   Genes: LFDGHD_03162
   Rhea 13677, 13678; KEGG R01529; MetaNetX MNXR104083

11. Phosphoketolase (xylulose-5-phosphate utilizing) (PKETX)
   Phosphate + D-Xylulose 5-phosphate => Acetyl phosphate + Glyceraldehyde 3-phosphate + H2O  (cytosol)
   Genes: LFDGHD_00732

12. Ribose-5-phosphate isomerase (RPI), EC 5.3.1.6
   Alpha-D-Ribose 5-phosphate <=> D-Ribulose 5-phosphate  (cytosol)
   Genes: LFDGHD_00436 or LFDGHD_01762
   MetaNetX MNXR104084

13. Glucose 6 phosphate isomerase (G6PI), EC 5.1.3.15, 5.3.1.9
   D-Glucose 6-phosphate <=> Beta D glucose 6 phosphate  (cytosol)
   MetaNetX MNXR99909

Genes: LFDGHD_02491, LFDGHD_03762, LFDGHD_04467, LFDGHD_01821, LFDGHD_01820, LFDGHD_00445, LFDGHD_01822, LFDGHD_04416, LFDGHD_04767, LFDGHD_00732, LFDGHD_03162, LFDGHD_00436, LFDGHD_01762, LFDGHD_03368, LFDGHD_01593, LFDGHD_02823